Gut microbiome atlas model msp_0455: Galactose metabolism
Organism: Candidatus Gastranaerophilales sp1 (metagenomic species pangenome msp_0455)
17 reactions.
The model file names no subsystems; reactions are grouped by the subsystem or pathway that their identifiers have in BiGG, VMH, KEGG or MetaCyc, so a group may be only a fragment of its pathway.

- UDP-glucose ⇌ UDP-galactose in the cytosol. UDPglucose 4-epimerase (EC 5.1.3.2), no gene assigned.
- UDP-galactose ⇌ UDP-D-galacto-1,4-furanose in the cytosol. UDP-D-galactopyranose furanomutase (EC 5.4.99.9), no gene assigned.
- H2O + Galactosylglycerol → Glycerol + Galactose in the cytosol. Galactosylglycerol galactohydrolase (EC 3.2.1.22), no gene assigned.
- ATP + Galactose → ADP + D-Galactose 1-phosphate in the cytosol. ATP:D-galactose 1-phosphotransferase (EC 2.7.1.6), no gene assigned.
- H2O + Galactinol → Galactose + L-Inositol in the cytosol. 1-alpha-D-Galactosyl-myo-inositol galactohydrolase (EC 3.2.1.22), no gene assigned.
- H2O + Epimelibiose → Galactose + D-Mannose in the cytosol. Epimelibiose galactohydrolase (EC 3.2.1.22), no gene assigned.
- H2O + Melibiitol → Galactose + Sorbitol in the cytosol. Melibiitol galactohydrolase (EC 3.2.1.22), no gene assigned.
- ATP + D-Tagatose 6-phosphate → ADP + D-Tagatose 1,6-biphosphate in the cytosol. ATP:D-tagatose-6-phosphate 1-phosphotransferase (EC 2.7.1.11, 2.7.1.144, 2.7.1.145, 2.7.1.56), no gene assigned.
- ATP + 2-Dehydro-3-deoxy-D-galactonate → ADP + 2-Dehydro-3-deoxy-D-galactonate 6-phosphate in the cytosol. ATP:2-dehydro-3-deoxy-galactonokinase (EC 2.7.1.58), no gene assigned.
- H2O + Stachyose → Galactose + Melitose in the cytosol. a-galactosidase (stachyose) (EC 3.2.1.22), no gene assigned.
- H2O + Melitose → Sucrose + Galactose in the cytosol. Raffinose galactohydrolase (EC 3.2.1.22), no gene assigned.
- H2O + Sucrose → D-Glucose + D-Fructose in the cytosol. alpha-D-Glucoside glucohydrolase (EC 3.2.1.20, 3.2.1.26, 3.2.1.48), no gene assigned.
- H2O + Melitose → D-Fructose + Melibiose in the cytosol. Raffinose fructohydrolase (EC 3.2.1.26), no gene assigned.
- H2O + Melibiose → D-Glucose + Galactose in the cytosol. alpha-D-Glucoside glucohydrolase (EC 3.2.1.20, 3.2.1.22), no gene assigned.
- H2O + Stachyose → D-Fructose + Manninotriose in the cytosol. Stachyose fructohydrolase (EC 3.2.1.26), no gene assigned.
- H2O + Manninotriose → Galactose + Melibiose in the cytosol. rxn03838 (EC 3.2.1.22), no gene assigned.
- H+ + Dulcose + Protein N-pros-phosphohistidine → Galactitol 1-phosphate + Protein histidine in the cytosol. Protein-N(pai)-phosphohistidine:sugar N(pai)-phosphotransferase (EC 2.7.1.69), no gene assigned.